One subsystem of GCA_036503815.1 (dienerlab/2026_strain_course), a genome-scale metabolic model of an organism or community that the file does not name: 6 reactions and 8 genes.

1. galactarate hydro-lyase (5-dehydro-4-deoxy-D-glucarate-forming), EC 4.2.1.42
   D-Mucic acid => H2O + 5-Dehydro-4-deoxy-D-glucarate  (cytosol)
   Genes: AP027764_1_637 or AP027764_1_673

2. 5-Dehydro-4-deoxy-D-glucarate tartronate-semialdehyde-lyase, EC 4.1.2.20
   5-Dehydro-4-deoxy-D-glucarate <=> Pyruvate + Tartronate semialdehyde  (cytosol)
   Genes: AP027764_1_1548 or AP027764_1_639

3. rxn02346, EC 4.1.2.20
   Pyruvate + Tartronate semialdehyde <=> 2-Dehydro-3-deoxy-D-glucarate  (cytosol)
   Genes: AP027764_1_1548 or AP027764_1_639

4. (R)-Glycerate:NAD+ oxidoreductase, EC 1.1.1.60
   H+ + Tartronate semialdehyde + NADH => NAD + Glycerate  (cytosol)
   Genes: AP027764_1_3298 or AP027764_1_640

5. ATP:(R)-glycerate 2-phosphotransferase, EC 2.7.1.165
   ATP + Glycerate => H+ + ADP + 2-Phospho-D-glycerate  (cytosol)
   Genes: AP027764_1_3294 or AP027764_1_641

6. (R)-Glycerate:NADP+ oxidoreductase, EC 1.1.1.60
   H+ + Tartronate semialdehyde + NADPH => NADP + Glycerate  (cytosol)
   Genes: AP027764_1_3298 or AP027764_1_640

Subsystem: D-galactarate degradation I